One subsystem of Roseibacterium-elongatum (paromita98/RECONSTRUCTION-OF-GENOME-SCALE-METABOLIC-MODEL), a genome-scale metabolic model of Roseicyclus elongatus: 16 reactions and 3 genes.

- ATP + 2'-Deoxy-5-hydroxymethylcytidine-5'-diphosphate <=> ADP + 2'-Deoxy-5-hydroxymethylcytidine-5'-triphosphate in the cytosol. ATP:2'-deoxy-5-hydroxymethylcytidine-5'-diphosphate phosphotransferase (EC 2.7.4.6), encoded by NZ_CP004372_1_3064454_3064035. KEGG R00139; MetaNetX MNXR106405.
- ATP + UDP <=> ADP + UTP in the cytosol. ATP:UDP phosphotransferase (EC 2.7.4.6), encoded by NZ_CP004372_1_3064454_3064035. KEGG R00156; MetaNetX MNXR101935.
- ATP + GDP <=> ADP + GTP in the cytosol. ATP:GDP phosphotransferase (EC 2.7.4.6), encoded by NZ_CP004372_1_3064454_3064035. KEGG R00330; MetaNetX MNXR96119.
- ATP + NDP <=> ADP + NTP in the cytosol. ATP:nucleoside-diphosphate phosphotransferase (EC 2.7.4.6), encoded by NZ_CP004372_1_3064454_3064035. KEGG R00331; MetaNetX MNXR106478.
- ATP + GTP => 2 H+ + AMP + Guanosine 5'-triphosphate,3'-diphosphate in the cytosol. ATP:GTP 3'-diphosphotransferase (EC 2.7.6.5), encoded by NZ_CP004372_1_1473792_1475705. KEGG R00429; MetaNetX MNXR100457.
- H2O + Guanosine 5'-triphosphate,3'-diphosphate => Phosphate + H+ + Guanosine 3',5'-bis(diphosphate) in the cytosol. Guanosine 3'-diphosphate 5'-triphosphate 5'-phosphohydrolase (EC 3.6.1.11), no gene assigned. KEGG R03409; MetaNetX MNXR100099.
- H2O + Guanosine 3',5'-bis(diphosphate) => PPi + GDP in the cytosol. guanosine-3',5'-bis(diphosphate) 3'-diphosphohydrolase (EC 3.1.7.2), encoded by NZ_CP004372_1_1473804_1475843. KEGG R00336; MetaNetX MNXR103109.
- ATP + CDP <=> ADP + CTP in the cytosol. ATP:CDP phosphotransferase (EC 2.7.4.6), encoded by NZ_CP004372_1_3064454_3064035. KEGG R00570; MetaNetX MNXR101936.
- ATP + IDP <=> ADP + ITP in the cytosol. ATP:IDP phosphotransferase (EC 2.7.4.6), encoded by NZ_CP004372_1_3064454_3064035. KEGG R00722; MetaNetX MNXR101941.
- ATP + dADP <=> ADP + dATP in the cytosol. ATP:dADP phosphotransferase (EC 2.7.4.6), encoded by NZ_CP004372_1_3064454_3064035. KEGG R01137; MetaNetX MNXR101940.
- ATP + dGDP <=> ADP + dGTP in the cytosol. ATP:dGDP phosphotransferase (EC 2.7.4.6), encoded by NZ_CP004372_1_3064454_3064035. KEGG R01857; MetaNetX MNXR96118.
- ATP + dTDP <=> ADP + TTP in the cytosol. ATP:dTDP phosphotransferase (EC 2.7.4.6), encoded by NZ_CP004372_1_3064454_3064035. KEGG R02093; MetaNetX MNXR101937.
- ATP + dCDP <=> ADP + dCTP in the cytosol. ATP:dCDP phosphotransferase (EC 2.7.4.6), encoded by NZ_CP004372_1_3064454_3064035. KEGG R02326; MetaNetX MNXR101939.
- ATP + dUDP <=> ADP + dUTP in the cytosol. ATP:dUDP phosphotransferase (EC 2.7.4.6), encoded by NZ_CP004372_1_3064454_3064035. KEGG R02331; MetaNetX MNXR101938.
- ATP + dIDP <=> ADP + dITP in the cytosol. ATP:dIDP phosphotransferase (EC 2.7.4.6), encoded by NZ_CP004372_1_3064454_3064035. KEGG R03530; MetaNetX MNXR101934.
- ATP + GDP => 2 H+ + AMP + Guanosine 3',5'-bis(diphosphate) in the cytosol. GDP diphosphokinase (EC 2.7.6.5), encoded by NZ_CP004372_1_1473792_1475705. MetaNetX MNXR100088.

Genes: NZ_CP004372_1_3064454_3064035, NZ_CP004372_1_1473804_1475843, NZ_CP004372_1_1473792_1475705

Subsystem: ppGpp biosynthesis